Lysine degradation in Lentilactobacillus sunkii DSM 19904
Subsystem of Lactobacillus sunkii DSM 19904 (Tjmoutinho/Lactobacillus), a genome-scale metabolic model of Lentilactobacillus sunkii DSM 19904. It holds 3 reactions and 2 genes.
The model file names no subsystems; reactions are grouped by the subsystem or pathway that their identifiers have in BiGG, VMH, KEGG or MetaCyc, so a group may be only a fragment of its pathway.

reaction | equation | compartment | EC | gene rule | PMID
L-3-Aminobutyryl-CoA ammonia-lyase | L-3-Aminobutyryl-CoA ⇌ NH3 + H+ + Crotonyl-CoA | cytosol | 4.3.1.14 | 1423808_._3_._peg_._1340 | -
6-Amino-2-oxohexanoate cyclation | 2-Oxo-6-aminocaproate → H2O + H+ + delta1-Piperideine-2-carboxylate | cytosol | - | - | -
N2-(D-1-carboxylethyl)-L-lysine:NADP+ oxidoreductase (L-lysine-forming) | H2O + NADP + Lysopine ⇌ NADPH + Pyruvate + L-Lysine + H+ | cytosol | 1.5.1.16 | 1423808_._3_._peg_._359 | -

Genes: 1423808_._3_._peg_._1340, 1423808_._3_._peg_._359